One subsystem of workspaceTestingODEs26thAug (franciscozorrilla/Chalmers-iGEM2018), a genome-scale metabolic model of an organism or community that the file does not name: 6 reactions.
The model file names no subsystems; reactions are grouped by the subsystem or pathway that their identifiers have in BiGG, VMH, KEGG or MetaCyc, so a group may be only a fragment of its pathway.

- 2-Oxoglutarate + CoA + 2 ferredoxin (oxidized) 2[4Fe-4S] <=> CO2 + 2 ferredoxin (reduced) 2[4Fe-4S] + Succinyl-CoA in the system. 2 oxoglutarate synthase reversible, no gene assigned.
- ATP + CoA + Succinate <=> ADP + Phosphate + Succinyl-CoA in the system. succinyl-CoA synthetase (EC 6.2.1.5), no gene assigned.
- Succinate + FAD <=> Fumarate + FADH2 in the system. succinate dehydrogenase (EC 1.3.5.1), no gene assigned.
- Fumarate + H2O <=> L-Malate in the system. fumarase, no gene assigned.
- NADH + Oxaloacetate <=> L-Malate + NAD+ in the system. malate_dehydrogenase, no gene assigned.
- Citrate + CoA <=> Acetyl-CoA + H2O + Oxaloacetate in the system. acetyl-CoA:oxaloacetate C-acetyltransferase (EC 2.3.3.1), no gene assigned.

Subsystem: Citrate cycle (TCA cycle)